Riboflavin metabolism in Phenylobacterium zucineum HLK1
Subsystem of KBase model GCF_000017265.1, a genome-scale metabolic model of Phenylobacterium zucineum HLK1. It holds 9 reactions and 7 genes.
The model file names no subsystems; reactions are grouped by the subsystem or pathway that their identifiers have in BiGG, VMH, KEGG or MetaCyc, so a group may be only a fragment of its pathway.

1. D-ribulose 5-phosphate formate-lyase (L-3,4-dihydroxybutan-2-one 4-phosphate-forming), EC 4.1.99.12
   D-Ribulose5-phosphate → Formate + H+ + 3-4-dihydroxy-2-butanone4-phosphate  (cytosol)
   Genes: PHZ_RS18250
   KEGG R07281

2. 5-amino-6-(D-ribitylamino)uracil butanedionetransferase, EC 2.5.1.78
   4--1-D-Ribitylamino-5-aminouracil + 3-4-dihydroxy-2-butanone4-phosphate ⇌ 2 H2O + Phosphate + H+ + 6-7-Dimethyl-8--1-D-ribityllumazine  (cytosol)
   Genes: PHZ_RS10655 and PHZ_RS09215
   KEGG R04457

3. 6,7-Dimethyl-8-(1-D-ribityl)lumazine:6,7-dimethyl-8-(1-D-ribityl)lumazine 2,3-butanediyltransferase, EC 2.5.1.9
   H+ + 2 6-7-Dimethyl-8--1-D-ribityllumazine → Riboflavin + 4--1-D-Ribitylamino-5-aminouracil  (cytosol)
   Genes: PHZ_RS09220
   KEGG R00066

4. ATP:riboflavin 5'-phosphotransferase, EC 2.7.1.26
   ATP + Riboflavin ⇌ ADP + FMN + H+  (cytosol)
   Genes: PHZ_RS17515
   KEGG R00549

5. ATP:FMN adenylyltransferase, EC 2.7.7.2
   ATP + FMN → PPi + FAD  (cytosol)
   Genes: PHZ_RS17515
   KEGG R00161

6. GTP 7,8-8,9-dihydrolase (diphosphate-forming), EC 3.5.4.25
   3 H2O + GTP → PPi + Formate + 3 H+ + 2,5-Diamino-6-(5'-phosphoribosylamino)-4-pyrimidineone  (cytosol)
   Genes: PHZ_RS18250
   KEGG R00425

7. 2,5-Diamino-6-hydroxy-4-(5-phosphoribosylamino)-pyrimidine 2-aminohydrolase, EC 3.5.4.26
   H2O + H+ + 2,5-Diamino-6-(5'-phosphoribosylamino)-4-pyrimidineone → NH3 + 5-Amino-6--5-phosphoribosylaminouracil  (cytosol)
   Genes: PHZ_RS09225 and PHZ_RS16400
   KEGG R03459

8. 5-amino-6-(5-phosphoribitylamino)uracil:NADP+ 1'-oxidoreductase, EC 1.1.1.193
   NADP + 5-Amino-6--5-phosphoribitylaminouracil ⇌ NADPH + H+ + 5-Amino-6--5-phosphoribosylaminouracil  (cytosol)
   Genes: PHZ_RS09225 and PHZ_RS16400
   KEGG R03458

9. pyrimidine phosphatase, EC 3.1.3.-, 3.1.3.104
   H2O + 5-Amino-6--5-phosphoribitylaminouracil → Phosphate + 4--1-D-Ribitylamino-5-aminouracil  (cytosol)
   KEGG R07280